Lactobacillus parabuchneri strain IPLA 11150 (Tjmoutinho/Lactobacillus): Drug metabolism - cytochrome P450
Organism: Lentilactobacillus parabuchneri
3 reactions and 5 genes.
The model file names no subsystems; reactions are grouped by the subsystem or pathway that their identifiers have in BiGG, VMH, KEGG or MetaCyc, so a group may be only a fragment of its pathway.

- NAD + 4-Hydroxy-5-phenyltetrahydro-1,3-oxazin-2-one <-> NADH + H+ + 5-Phenyl-1,3-oxazinane-2,4-dione in the cytosol. 4-hydroxy-5-phenyltetrahydro-1,3-oxazin-2-one:NAD+ oxidoreductase (EC 1.1.1.1), encoded by 152331_._12_._peg_._1305 or 152331_._12_._peg_._142 or 152331_._12_._peg_._1421 or 152331_._12_._peg_._347 or 152331_._12_._peg_._724.
- NADH + H+ + Aldophosphamide <-> NAD + Alcophosphamide in the cytosol. alcophosphamide:NAD+ oxidoreductase (EC 1.1.1.1), encoded by 152331_._12_._peg_._1305 or 152331_._12_._peg_._142 or 152331_._12_._peg_._1421 or 152331_._12_._peg_._347 or 152331_._12_._peg_._724.
- NAD + 2-Phenyl-1,3-propanediol monocarbamate <-> NADH + H+ + 3-Carbamoyl-2-phenylpropionaldehyde in the cytosol. 2-phenyl-1,3-propanediol monocarbamate:NAD+ oxidoreductase (EC 1.1.1.1), encoded by 152331_._12_._peg_._1305 or 152331_._12_._peg_._142 or 152331_._12_._peg_._1421 or 152331_._12_._peg_._347 or 152331_._12_._peg_._724.